Pantothenate and CoA biosynthesis in Escherichia coli (strain B / BL21-DE3)
Subsystem of Path2Models BMID000000142338, a genome-scale metabolic model of Escherichia coli (strain B / BL21-DE3). It holds 24 reactions and 46 genes.
The model assigns no subsystems; reactions are grouped by the KEGG pathway of their KEGG reaction, so a group may be only a fragment of its pathway. Arrows are two-way because the pipeline did not curate directions.

reaction | equation | compartment | EC | gene rule | PMID
MNXR392_i: pyruvate:pyruvate acetaldehydetransferase (decarboxylating) | H(+) + 2 pyruvate <=> CO(2) + 2-acetyllactate | intracellular | 2.2.1.6, 4.1.3.18 | ECD_00079 or ECD_00080 or ECD_03554 or ECD_03555 or ECD_03646 or ECD_03647 or MetaCyc_GIYE_79_MONOMER or MetaCyc_GIYE_80_MONOMER or MetaCyc_GIYE_3575_MONOMER or MetaCyc_GIYE_3576_MONOMER or MetaCyc_GIYE_3674_MONOMER | -
MNXR3145_i: 2,3-Dihydroxy-3-methylbutanoate:NADP+ oxidoreductase (isomerizing) | H(+) + 2-acetyllactate + NADPH <=> NADP(+) + 2,3-dihydroxy-3-methylbutanoate | intracellular | 1.1.1.86 | ECD_03652 or MetaCyc_GIYE_3679_MONOMER | -
MNXR1535_i: 2,3-Dihydroxy-3-methylbutanoate hydro-lyase | 2,3-dihydroxy-3-methylbutanoate <=> H2O + 3-methyl-2-oxobutanoate | intracellular | 4.2.1.9 | ECD_03649 or MetaCyc_GIYE_3676_MONOMER | -
MNXR32586_i: L-Valine:2-oxoglutarate aminotransferase | 3-methyl-2-oxobutanoate + L-glutamate <=> L-valine zwitterion + 2-oxoglutarate | intracellular | 2.6.1.42, 2.6.1.6 | ECD_03648 or ECD_02215 or ECD_03424 or MetaCyc_GIYE_3675_MONOMER | -
MNXR3626_i: 5,10-Methylenetetrahydrofolate:3-methyl-2-oxobutanoate hydroxymethyltransferase | (6R)-5,10-methylenetetrahydrofolate + H2O + 3-methyl-2-oxobutanoate <=> (6S)-5,6,7,8-tetrahydrofolate + 2-dehydropantoate | intracellular | 2.1.2.11 | ECD_00133 or MetaCyc_GIYE_133_MONOMER | -
MNXR1788_i: (R)-Pantoate:NADP+ 2-oxidoreductase | H(+) + NADPH + 2-dehydropantoate <=> NADP(+) + (R)-pantoate | intracellular | 1.1.1.169 | ECD_00373 or MetaCyc_GIYE_381_MONOMER | -
MNXR1810_i: 5,6-Dihydrouracil:NADP+ oxidoreductase | H(+) + uracil + NADPH <=> NADP(+) + 5,6-dihydrouracil | intracellular | 1.3.1.1, 1.3.1.2 | - | -
MNXR1580_i: 5,6-Dihydrouracil amidohydrolase | H2O + 5,6-dihydrouracil <=> H(+) + N-carbamoyl-beta-alaninate | intracellular | 3.5.2.2 | ECD_02706 or MetaCyc_GIYE_2726_MONOMER | -
MNXR5290_i: N-Carbamoyl-beta-alanine amidohydrolase | 2 H(+) + H2O + N-carbamoyl-beta-alaninate <=> CO(2) + beta-alanine zwitterion + NH4(+) | intracellular | 3.5.1.6 | - | -
MNXR4088_i: (R)-Pantoate:beta-alanine ligase (AMP-forming) | H(+) + diphosphate(3-) + AMP + (R)-pantothenate <=> beta-alanine zwitterion + ATP + (R)-pantoate | intracellular | 6.3.2.1 | ECD_00132 or MetaCyc_GIYE_132_MONOMER | -
MNXR855_i: L-aspartate 1-carboxy-lyase (beta-alanine-forming) | H(+) + L-aspartate(1-) <=> CO(2) + beta-alanine zwitterion | intracellular | 4.1.1.11, 4.1.1.15 | ECD_01451 or ECD_03365 or ECD_00130 or MetaCyc_GIYE_130_MONOMER | -
MNXR6078_i: Pantothenate amidohydrolase | H2O + (R)-pantothenate <=> beta-alanine zwitterion + (R)-pantoate | intracellular | 3.5.1.22 | ECD_00132 | -
MNXR4382_i: N-[(R)-4'-Phosphopantothenoyl]-L-cysteine carboxy-lyase | H(+) + N-[(R)-4-phosphonatopantothenoyl]-L-cysteinate <=> CO(2) + D-pantetheine 4'-phosphate | intracellular | 4.1.1.36 | ECD_03496 or MetaCyc_GIYE_3517_MONOMER | -
MNXR35616_i: [Acyl-carrier-protein] 4'-pantetheine-phosphohydrolase | H2O + holo-[acyl-carrier protein] <=> apo-[acyl-carrier protein] + D-pantetheine 4'-phosphate | intracellular | 3.1.4.14 | ECD_00352 or MetaCyc_GIYE_1400_MONOMER | -
MNXR35618_i: CoA:apo-[acyl-carrier-protein] pantetheinephosphotransferase | CoA + apo-[acyl-carrier protein] <=> adenosine 3',5'-bisphosphate + holo-[acyl-carrier protein] | intracellular | 2.7.8.-, 2.7.8.7 | ECD_02457 or ECD_03324 or MetaCyc_GIYE_2464_MONOMER or MetaCyc_GIYE_3344_MONOMER | -
MNXR5843_i: ATP:pantothenate 4'-phosphotransferase | H(+) + D-pantetheine 4'-phosphate + ADP <=> pantetheine + ATP | intracellular | 2.7.1.33, 2.7.1.34 | ECD_03855 | -
MNXR4514_i: ATP:pantetheine-4'-phosphate adenylyltransferase | H(+) + ATP + D-pantetheine 4'-phosphate <=> diphosphate(3-) + 3'-dephospho-CoA(2-) | intracellular | 2.7.7.3 | ECD_03491 or MetaCyc_GIYE_3512_MONOMER | -
MNXR1772_i: ATP:dephospho-CoA 3'-phosphotransferase | H(+) + CoA + ADP <=> ATP + 3'-dephospho-CoA(2-) | intracellular | 2.7.1.24 | ECD_00103 or MetaCyc_GIYE_103_MONOMER | -
MNXR1773_i: Dephospho-CoA nucleotidohydrolase | H2O + 3'-dephospho-CoA(2-) <=> 2 H(+) + AMP + D-pantetheine 4'-phosphate | intracellular | 3.6.1.9 | ECD_03491 | -
MNXR4401_i: (R)-4'-Phosphopantothenate:L-cysteine ligase | H(+) + diphosphate(3-) + AMP + N-[(R)-4-phosphonatopantothenoyl]-L-cysteinate <=> ATP + (R)-4'-phosphopantothenate + L-cysteine zwitterion | intracellular | 6.3.2.5 | ECD_03496 | -
MNXR4400_i: (R)-4'-Phosphopantothenate:L-cysteine ligase | (R)-4'-phosphopantothenate + L-cysteine zwitterion + CTP(3-) <=> H(+) + diphosphate(3-) + CMP + N-[(R)-4-phosphonatopantothenoyl]-L-cysteinate | intracellular | 6.3.2.5 | ECD_03496 or MetaCyc_GIYE_3517_MONOMER | -
MNXR15661_i: ATP:pantothenate 4'-phosphotransferase | H(+) + N-[(R)-4-phosphonatopantothenoyl]-L-cysteinate + ADP <=> ATP + N-[(R)-pantothenoyl]-L-cysteinate | intracellular | 2.7.1.33 | ECD_03855 | -
MNXR4362_i: ATP:pantothenate 4'-phosphotransferase | H(+) + (R)-4'-phosphopantothenate + ADP <=> ATP + (R)-pantothenate | intracellular | 2.7.1.33 | ECD_03855 or MetaCyc_GIYE_3895_MONOMER | -
MNXR5810_i: 5,6-Dihydrouracil:NAD+ oxidoreductase | H(+) + NADH(2-) + uracil <=> 5,6-dihydrouracil + NAD(+) | intracellular | 1.3.1.1 | MetaCyc_GIYE_2073_MONOMER | -

Genes: ECD_02706, MetaCyc_GIYE_2726_MONOMER, ECD_03648, ECD_02215, ECD_03424, MetaCyc_GIYE_3675_MONOMER, ECD_03649, MetaCyc_GIYE_3676_MONOMER, ECD_00079, ECD_00080, ECD_03554, ECD_03555, ECD_03646, ECD_03647, MetaCyc_GIYE_79_MONOMER, MetaCyc_GIYE_80_MONOMER, MetaCyc_GIYE_3575_MONOMER, MetaCyc_GIYE_3576_MONOMER, MetaCyc_GIYE_3674_MONOMER, ECD_00132, MetaCyc_GIYE_132_MONOMER, ECD_01451, ECD_03365, ECD_00130, MetaCyc_GIYE_130_MONOMER, ECD_00103, MetaCyc_GIYE_103_MONOMER, ECD_02457, ECD_03324, MetaCyc_GIYE_2464_MONOMER, MetaCyc_GIYE_3344_MONOMER, ECD_00352, MetaCyc_GIYE_1400_MONOMER, ECD_03855, ECD_03496, MetaCyc_GIYE_3517_MONOMER, MetaCyc_GIYE_3895_MONOMER, ECD_00373, MetaCyc_GIYE_381_MONOMER, ECD_00133, MetaCyc_GIYE_133_MONOMER, ECD_03652, MetaCyc_GIYE_3679_MONOMER, ECD_03491, MetaCyc_GIYE_3512_MONOMER, MetaCyc_GIYE_2073_MONOMER